Alanine and Aspartate Metabolism in Reyranella massiliensis 521
Subsystem of EMBL GEMs Reyranella massiliensis 521, a genome-scale metabolic model of Reyranella massiliensis 521. It holds 7 reactions and 13 genes.
The model file names no subsystems; reactions are grouped by the subsystem or pathway that their identifiers have in BiGG, VMH, KEGG or MetaCyc, so a group may be only a fragment of its pathway.

1. Alanine racemase, EC 5.1.1.1
   L-Alanine ⇌ D-Alanine  (cytosol)
   Genes: WP_020695499.1

2. D-Amino acid dehydrogenase, EC 1.4.99.1
   D-Alanine + FAD + H2O → FADH2 + Ammonium + Pyruvate  (cytosol)
   Genes: WP_020697930.1

3. L-alanine transaminase, EC 2.6.1.2
   2-Oxoglutarate + L-Alanine ⇌ L-Glutamate + Pyruvate  (cytosol)
   Genes: WP_020695626.1 or WP_020695747.1

4. Aspartate transaminase, EC 2.6.1.1
   2-Oxoglutarate + L-Aspartate ⇌ L-Glutamate + Oxaloacetate  (cytosol)
   Genes: WP_020694097.1 or WP_020695177.1 or WP_020695549.1 or WP_020695626.1 or WP_020696745.1 or WP_043283836.1 or WP_043284013.1

5. L-asparaginase, EC 3.5.1.38
   L-Asparagine + H2O → L-Aspartate + Ammonium  (periplasm)
   Genes: WP_020697813.1

6. L-asparaginase, EC 3.5.1.38
   L-Asparagine + H2O → L-Aspartate + Ammonium  (cytosol)
   Genes: WP_020697813.1

7. Asparagine synthase (glutamine-hydrolysing), EC 6.3.5.4
   L-Aspartate + ATP + L-Glutamine + H2O → AMP + L-Asparagine + L-Glutamate + H+ + Diphosphate  (cytosol)
   Genes: WP_020693924.1 or WP_020695397.1

Genes: WP_020695499.1, WP_020695626.1, WP_020695747.1, WP_020697813.1, WP_020693924.1, WP_020695397.1, WP_020694097.1, WP_020695177.1, WP_020695549.1, WP_020696745.1, WP_043283836.1, WP_043284013.1, WP_020697930.1